crotonyl-CoA/ethylmalonyl-CoA/hydroxybutyryl-CoA cycle (engineered) in an organism or community that the file does not name
Subsystem of SRR22360824_bin.10 (ParkinsonLab/Chicken_microbiome), a genome-scale metabolic model of an organism or community that the file does not name. It holds 3 reactions and 3 genes.

- 4-Hydroxybutyryl-CoA -> H2O + 3-Butenoyl-CoA in the cytosol. 4-hydroxybutanoyl-CoA hydro-lyase (EC 4.2.1.120), encoded by k141_119681_1460_21.
- H+ + NADPH + Succinyl-CoA <-> NADP + CoA + 4-Oxobutanoate in the cytosol. succinate-semialdehyde:NADP+ oxidoreductase (CoA-acylating) (EC 1.2.1.76), encoded by k141_185255_558_1904 or k141_61110_2103_3419.
- 4-Hydroxybutyryl-CoA -> H2O + Crotonyl-CoA in the cytosol. 4-hydroxybutanoyl-CoA dehydratase (EC 4.2.1.120), encoded by k141_119681_1460_21.

Genes: k141_119681_1460_21, k141_185255_558_1904, k141_61110_2103_3419